Phenylpropanoid biosynthesis in Klebsiella pneumoniae subsp pneumoniae KPNIH8
Subsystem of AGORA2 Klebsiella pneumoniae subsp pneumoniae KPNIH8, a genome-scale metabolic model of Klebsiella pneumoniae subsp pneumoniae KPNIH8, version 2.01. It holds 4 reactions and 2 genes.
Reactions are grouped by the subsystem they have in other AGORA2 strains.

reaction | equation | compartment | EC | gene rule | PMID
Coniferyl aldehyde:NADP oxidoreductase | Coniferaldehyde + H2O + NADP+ <=> Ferulate + 2 H+ + NADPH | cytoplasm | - | KPNIH8_RS16175 or WP_002910404.1 | -
Coniferyl aldehyde:NAD oxidoreductase | Coniferaldehyde + H2O + NAD+ <=> Ferulate + 2 H+ + NADH | cytoplasm | - | KPNIH8_RS16175 or WP_002910404.1 | -
sinapoyl aldehyde:NADP oxidoreductase | H2O + NADP+ + Sinapaldehyde <=> 2 H+ + NADPH + Sinapate | cytoplasm | - | KPNIH8_RS16175 or WP_002910404.1 | -
sinapoyl aldehyde:NAD oxidoreductase | H2O + NAD+ + Sinapaldehyde <=> 2 H+ + NADH + Sinapate | cytoplasm | - | KPNIH8_RS16175 or WP_002910404.1 | -

Genes: KPNIH8_RS16175, WP_002910404.1